terpenoid backbone biosynthesis, MEP/DOXP pathway in an organism or community that the file does not name
Subsystem of Model Exported from COBRA Toolbox (emilpaulitz/PCM), a genome-scale metabolic model of an organism or community that the file does not name. It holds 8 reactions and 3 genes.

- [PR0101] Isopentenyl_diphosphate + Dimethylallyl_diphosphate + 0.448643 prot_standard -> Diphosphate, Pyrophosphate + Geranyl_diphosphate in the chloroplast. dimethylallyltranstransferase_d0 (EC 2.5.1.1), no gene assigned.
- Diphosphate, Pyrophosphate + 4-Cytidine_5-diphospho-2-C-methyl-D-erythritol + 0.448643 prot_standard -> H+, proton + 2-C-Methyl-D-erythritol_4-phosphate + Cytidine triphosphate in the chloroplast. 2-C-methyl-D-erythritol_4-phosphate_cytidylyltransferase (reversible) (EC 2.7.7.60), no gene assigned.
- NADPH + H+, proton + 1-Deoxy-D-xylulose_5-phosphate + 2.72885 prot_G01436 -> NADP+ + 2-C-Methyl-D-erythritol_4-phosphate in the chloroplast. 1-deoxy-D-xylulose-5-phosphate_isomeroreductase (reversible) (EC 1.1.1.267), encoded by ATCol_0_5G59820.
- NADP+ + 2-C-Methyl-D-erythritol_4-phosphate + 2.72885 prot_G01436 -> NADPH + H+, proton + 1-Deoxy-D-xylulose_5-phosphate in the chloroplast. 1-deoxy-D-xylulose-5-phosphate_isomeroreductase (EC 1.1.1.267), encoded by ATCol_0_5G59820.
- Pyruvate + H+, proton + Glyceraldehyde 3-phosphate + 33.4733 prot_G01140 -> 1-Deoxy-D-xylulose_5-phosphate + CO2, carbon dioxide in the chloroplast. 1-deoxy-D-xylulose-5-phosphate_synthase (EC 2.2.1.7), encoded by ATCol_0_4G27090.
- H+, proton + 2 Reduced ferredoxin + 2-C-Methyl-D-erythritol 2 4-cyclodiphosphate + 0.448643 prot_standard -> H2O, water + 2 Oxidized ferredoxin + [PR0101] 1-Hydroxy-2-methyl-2-butenyl_4-diphosphate in the chloroplast. (E)-4-hydroxy-3-methylbut-2-enyl-diphosphate synthase (EC 1.17.7.1), no gene assigned.
- H+, proton + 2-C-Methyl-D-erythritol_4-phosphate + Cytidine triphosphate + 0.448643 prot_standard -> Diphosphate, Pyrophosphate + 4-Cytidine_5-diphospho-2-C-methyl-D-erythritol in the chloroplast. 2-C-methyl-D-erythritol 4-phosphate cytidylyltransferase (EC 2.7.7.60), no gene assigned.
- Adenosine 5-triphosphate + 4-Cytidine_5-diphospho-2-C-methyl-D-erythritol + 0.487235 prot_G00421 -> Adenosine 5-diphosphate + H+, proton + 2-Phospho-4-cytidine_5-diphospho-2-C-methyl-D-erythritol in the chloroplast. CDP-ME_kinase (EC 2.7.1.148), encoded by ATCol_0_2G32040.

Genes: ATCol_0_2G32040, ATCol_0_5G59820, ATCol_0_4G27090